A KEGG organism pathway
Organism: Salmonella enterica subsp. enterica serovar Gallinarum/pullorum CDC1983-67 (Prokaryotes > Bacteria > Enterobacteria > Salmonella) (part 2 of 3)
Derived from the reference map by orthology, which does not show that the pathway is active here.

[Reaction sequence 16 (genes listed for only part of it)]
(2) Geranyl diphosphate + Isopentenyl diphosphate <=> trans,trans-Farnesyl diphosphate. Geranyl diphosphate + Isopentenyl diphosphate <=> Diphosphate + trans,trans-Farnesyl diphosphate (R02003, EC 2.5.1.10). Catalysed by farnesyl diphosphate synthase: ispA.
(3) trans,trans-Farnesyl diphosphate + Isopentenyl diphosphate <=> Geranylgeranyl diphosphate. Reaction R02061. No gene is listed for this step.

[Reaction sequence 17 (genes listed for only part of it)]
(1) L-Glutamate <=> L-Glutamyl-tRNA(Glu). tRNA(Glu) + L-Glutamate + ATP <=> L-Glutamyl-tRNA(Glu) + Diphosphate + AMP (R05578, EC 6.1.1.17). Catalysed by glutamyl-tRNA synthetase: gltX (SPUCDC_0464).
(2) L-Glutamyl-tRNA(Glu) <=> (S)-4-Amino-5-oxopentanoate. Reaction R04109. No gene is listed for this step.
(3) (S)-4-Amino-5-oxopentanoate <=> 5-Aminolevulinate. 5-Aminolevulinate <=> (S)-4-Amino-5-oxopentanoate (R02272, EC 5.4.3.8). Catalysed by glutamate-1-semialdehyde 2,1-aminomutase: hemL (SPUCDC_0220).
(4) 5-Aminolevulinate <=> Porphobilinogen. 2 5-Aminolevulinate <=> Porphobilinogen + 2 H2O (R00036, EC 4.2.1.24). Catalysed by porphobilinogen synthase: hemB (SPUCDC_2587).
(5) Porphobilinogen <=> Hydroxymethylbilane. 4 Porphobilinogen + H2O <=> Hydroxymethylbilane + 4 Ammonia (R00084, EC 2.5.1.61). Catalysed by hydroxymethylbilane synthase: hemC (SPUCDC_3477).
(6) Hydroxymethylbilane <=> Uroporphyrinogen III. Hydroxymethylbilane <=> Uroporphyrinogen III + H2O (R03165, EC 4.2.1.75). Catalysed by uroporphyrinogen-III synthase: hemD (SPUCDC_3478).
(7) Uroporphyrinogen III <=> Coproporphyrinogen III. Uroporphyrinogen III <=> Coproporphyrinogen III + 4 CO2 (R03197, EC 4.1.1.37). Catalysed by uroporphyrinogen decarboxylase: hemE (SPUCDC_3403).
(8) Coproporphyrinogen III <=> Protoporphyrinogen IX. Coproporphyrinogen III + 2 S-Adenosyl-L-methionine <=> Protoporphyrinogen IX + 2 CO2 + 2 L-Methionine + 2 5'-Deoxyadenosine (R06895, EC 1.3.98.3). Catalysed by oxygen-independent coproporphyrinogen III oxidase: SPUCDC_3646, hemN (SPUCDC_3654).
(9) Protoporphyrinogen IX <=> Protoporphyrin. Protoporphyrinogen IX + 3 Quinone <=> Protoporphyrin + 3 Hydroquinone (R09489, EC 1.3.5.3). Catalysed by menaquinone-dependent protoporphyrinogen oxidase: hemG (SPUCDC_3431).
(10) Protoporphyrin <=> Heme. Protoporphyrin + Fe2+ <=> Heme + 2 H+ (R00310, EC 4.98.1.1). Catalysed by protoporphyrin/coproporphyrin ferrochelatase: hemH (SPUCDC_2458).

[Reaction sequence 18 (genes listed for only part of it)]
(1) L-Aspartate <=> 4-Phospho-L-aspartate. Reaction R00480 (lysC, thrA, metL), as in step 1 of reaction sequence 11.
(2) 4-Phospho-L-aspartate <=> L-Aspartate 4-semialdehyde. Reaction R02291 (asd), as in step 2 of reaction sequence 11.
(3) L-Aspartate 4-semialdehyde <=> (2S,4S)-4-Hydroxy-2,3,4,5-tetrahydrodipicolinate. L-Aspartate 4-semialdehyde + Pyruvate <=> (2S,4S)-4-Hydroxy-2,3,4,5-tetrahydrodipicolinate + H2O (R10147, EC 4.3.3.7). Catalysed by 4-hydroxy-tetrahydrodipicolinate synthase: dapA (SPUCDC_0391).
(4) (2S,4S)-4-Hydroxy-2,3,4,5-tetrahydrodipicolinate <=> 2,3,4,5-Tetrahydrodipicolinate. 2,3,4,5-Tetrahydrodipicolinate + NAD+ + H2O <=> (2S,4S)-4-Hydroxy-2,3,4,5-tetrahydrodipicolinate + NADH + H+ (R04198, EC 1.17.1.8). Catalysed by 4-hydroxy-tetrahydrodipicolinate reductase: dapB (SPUCDC_0068). Alternatively: 2,3,4,5-Tetrahydrodipicolinate + NADP+ + H2O <=> (2S,4S)-4-Hydroxy-2,3,4,5-tetrahydrodipicolinate + NADPH + H+ (R04199, EC 1.17.1.8). Catalysed by 4-hydroxy-tetrahydrodipicolinate reductase: dapB.
(5) 2,3,4,5-Tetrahydrodipicolinate <=> LL-2,6-Diaminoheptanedioate. Reaction R07613. No gene is listed for this step.
(6) LL-2,6-Diaminoheptanedioate <=> meso-2,6-Diaminoheptanedioate (R02735, EC 5.1.1.7). Catalysed by diaminopimelate epimerase: dapF (SPUCDC_3471).
(7) meso-2,6-Diaminoheptanedioate <=> L-Lysine. meso-2,6-Diaminoheptanedioate <=> L-Lysine + CO2 (R00451, EC 4.1.1.20). Catalysed by diaminopimelate decarboxylase: lysA (SPUCDC_3011).

[Reaction sequence 19 (genes listed for only part of it)]
(1) L-Glutamyl-tRNA(Glu) <=> (S)-4-Amino-5-oxopentanoate. Reaction R04109. No gene is listed for this step.
(2) (S)-4-Amino-5-oxopentanoate <=> 5-Aminolevulinate. Reaction R02272 (hemL), as in step 3 of reaction sequence 17.
(3) 5-Aminolevulinate <=> Porphobilinogen. Reaction R00036 (hemB), as in step 4 of reaction sequence 17.
(4) Porphobilinogen <=> Hydroxymethylbilane. Reaction R00084 (hemC), as in step 5 of reaction sequence 17.
(5) Hydroxymethylbilane <=> Uroporphyrinogen III. Reaction R03165 (hemD), as in step 6 of reaction sequence 17.
(6) Uroporphyrinogen III <=> Precorrin 2. 2 S-Adenosyl-L-methionine + Uroporphyrinogen III <=> 2 S-Adenosyl-L-homocysteine + Precorrin 2 (R03194, EC 2.1.1.107). Catalysed by uroporphyrin-III C-methyltransferase / precorrin-2 dehydrogenase / sirohydrochlorin ferrochelatase: cysG (SPUCDC_4089); uroporphyrin-III C-methyltransferase: SPUCDC_3479.
(7) Precorrin 2 <=> Sirohydrochlorin. Precorrin 2 + NAD+ <=> Sirohydrochlorin + NADH + H+ (R03947, EC 1.3.1.76). Catalysed by uroporphyrin-III C-methyltransferase / precorrin-2 dehydrogenase / sirohydrochlorin ferrochelatase: cysG.
(8) Sirohydrochlorin <=> Siroheme. Siroheme + 2 H+ <=> Fe2+ + Sirohydrochlorin (R02864, EC 4.99.1.4). Catalysed by uroporphyrin-III C-methyltransferase / precorrin-2 dehydrogenase / sirohydrochlorin ferrochelatase: cysG.

[Reaction sequence 20 (genes listed for only part of it)]
(1) Ammonia <=> L-Glutamine. ATP + L-Glutamate + Ammonia <=> ADP + Orthophosphate + L-Glutamine (R00253, EC 6.3.1.2). Catalysed by glutamine synthetase: glnA (SPUCDC_3650).
(2) L-Glutamine <=> Carbamoyl phosphate. 2 ATP + L-Glutamine + HCO3- + H2O <=> 2 ADP + Orthophosphate + L-Glutamate + Carbamoyl phosphate (R00575, EC 6.3.5.5). Catalysed by carbamoyl-phosphate synthase large subunit: carB (SPUCDC_0072); carbamoyl-phosphate synthase small subunit: carA (SPUCDC_0071).
(3) Carbamoyl phosphate <=> L-Citrulline. Carbamoyl phosphate + L-Ornithine <=> Orthophosphate + L-Citrulline (R01398, EC 2.1.3.3). Catalysed by ornithine carbamoyltransferase: SPUCDC_4425, argI (SPUCDC_4431).
(4) L-Citrulline <=> N-(L-Arginino)succinate. ATP + L-Citrulline + L-Aspartate <=> AMP + Diphosphate + N-(L-Arginino)succinate (R01954, EC 6.3.4.5). Catalysed by argininosuccinate synthase: argG (SPUCDC_3284).
(5) N-(L-Arginino)succinate <=> L-Arginine. N-(L-Arginino)succinate <=> Fumarate + L-Arginine (R01086, EC 4.3.2.1). Catalysed by argininosuccinate lyase: argH (SPUCDC_3520).
(6) L-Arginine <=> CO2 + Ammonia. Reaction R13308. No gene is listed for this step.

[Reaction sequence 21 (genes listed for only part of it)]
(1) D-Glucose 1-phosphate <=> ADP-glucose. ATP + D-Glucose 1-phosphate <=> Diphosphate + ADP-glucose (R00948, EC 2.7.7.27). Catalysed by glucose-1-phosphate adenylyltransferase: glgC (SPUCDC_4030).
(2) ADP-glucose <=> Amylose. Reaction R02421. No gene is listed for this step.
(3) Amylose <=> Starch. Reaction R02110. No gene is listed for this step.
(4) Starch <=> Maltodextrin. Starch + n H2O <=> (n+1) Maltodextrin (R11261, EC 3.2.1.68). Catalysed by isoamylase: SPUCDC_1366.
(5) Maltodextrin <=> 1-alpha-D-[(1->4)-alpha-D-Glucosyl](n-1)-alpha-D-glucopyranoside (R01824, EC 5.4.99.15). Catalysed by (1->4)-alpha-D-glucan 1-alpha-D-glucosylmutase: SPUCDC_1367.
(6) 1-alpha-D-[(1->4)-alpha-D-Glucosyl](n-1)-alpha-D-glucopyranoside <=> alpha,alpha-Trehalose. Reaction R11256. No gene is listed for this step.

[Reaction sequence 22 (genes listed for only part of it)]
(1) 3-Methyl-2-oxobutanoic acid + Acetyl-CoA <=> alpha-Isopropylmalate. Reaction R01213. No gene is listed for this step.
(2) alpha-Isopropylmalate <=> (2R,3S)-3-Isopropylmalate. alpha-Isopropylmalate <=> 2-Isopropylmaleate + H2O (R03968, EC 4.2.1.33). Catalysed by 3-isopropylmalate/(R)-2-methylmalate dehydratase large subunit: leuC (SPUCDC_0119), SPUCDC_2630; 3-isopropylmalate/(R)-2-methylmalate dehydratase small subunit: leuD (SPUCDC_0118). Then: (2R,3S)-3-Isopropylmalate <=> 2-Isopropylmaleate + H2O (R04001, EC 4.2.1.33). Catalysed by 3-isopropylmalate/(R)-2-methylmalate dehydratase large subunit: leuC, SPUCDC_2630; 3-isopropylmalate/(R)-2-methylmalate dehydratase small subunit: leuD.
(3) (2R,3S)-3-Isopropylmalate => 4-Methyl-2-oxopentanoate. (2R,3S)-3-Isopropylmalate + NAD+ <=> (2S)-2-Isopropyl-3-oxosuccinate + NADH + H+ (R04426, EC 1.1.1.85). Catalysed by 3-isopropylmalate dehydrogenase: leuB (SPUCDC_0120). Then: 4-Methyl-2-oxopentanoate + CO2 <=> (2S)-2-Isopropyl-3-oxosuccinate (R01652). Non-enzymatic.

[Further reactions]
- 3-Oxo-OPC8-CoA <=> OPC6-CoA. OPC6-CoA + Acetyl-CoA <=> CoA + 3-Oxo-OPC8-CoA (R07891, EC 2.3.1.16). Catalysed by acetyl-CoA acyltransferase: yfcY (SPUCDC_0495), fadA (SPUCDC_3436).
- 3-Oxo-OPC6-CoA <=> OPC4-CoA. OPC4-CoA + Acetyl-CoA <=> CoA + 3-Oxo-OPC6-CoA (R07895, EC 2.3.1.16). Catalysed by acetyl-CoA acyltransferase: yfcY, fadA.
- 3-Oxo-OPC4-CoA <=> (+)-7-Isojasmonic acid CoA. (+)-7-Isojasmonic acid CoA + Acetyl-CoA <=> CoA + 3-Oxo-OPC4-CoA (R07899, EC 2.3.1.16). Catalysed by acetyl-CoA acyltransferase: yfcY, fadA.
- Acetyl-CoA <=> Acetoacetyl-CoA. 2 Acetyl-CoA <=> CoA + Acetoacetyl-CoA (R00238, EC 2.3.1.16, 2.3.1.9). Catalysed by acetyl-CoA C-acetyltransferase: yqeF (SPUCDC_3018); acetyl-CoA acyltransferase: yfcY, fadA.
- trans-Anhydromevalonate 5-phosphate <=> Isopentenyl phosphate. trans-Anhydromevalonate 5-phosphate <=> Isopentenyl phosphate + CO2 (R12895, EC 4.1.1.126). Catalysed by flavin prenyltransferase: ubiX, SPUCDC_2905.
- 2-Phosphoglycolate <=> Glycolate. 2-Phosphoglycolate + H2O <=> Glycolate + Orthophosphate (R01334, EC 3.1.3.18). Catalysed by phosphoglycolate phosphatase: gph (SPUCDC_4085).
- Hydrogen peroxide <=> Oxygen. 2 Hydrogen peroxide <=> Oxygen + 2 H2O (R00009, EC 1.11.1.6). Catalysed by catalase: katE (SPUCDC_1135).
- Glycine <=> L-Serine. 5,10-Methylenetetrahydrofolate + Glycine + H2O <=> Tetrahydrofolate + L-Serine (R00945, EC 2.1.2.1). Catalysed by glycine hydroxymethyltransferase: glyA (SPUCDC_0320), SPUCDC_3540.
- Hydroxypyruvate <=> D-Glycerate. D-Glycerate + NAD+ <=> Hydroxypyruvate + NADH + H+ (R01388, EC 1.1.1.81). Catalysed by glyoxylate/hydroxypyruvate/2-ketogluconate reductase: yiaE (SPUCDC_3907); glyoxylate/hydroxypyruvate reductase: ycdW (SPUCDC_0933).
- Hydroxypyruvate <=> D-Glycerate. D-Glycerate + NADP+ <=> Hydroxypyruvate + NADPH + H+ (R01392, EC 1.1.1.79, 1.1.1.81). Catalysed by glyoxylate/hydroxypyruvate/2-ketogluconate reductase: yiaE; glyoxylate/hydroxypyruvate reductase: ycdW.
- Glycine <=> Ammonia. Glycine + Tetrahydrofolate + NAD+ <=> 5,10-Methylenetetrahydrofolate + Ammonia + CO2 + NADH + H+ (R01221, EC 1.4.1.27). Catalysed by glycine cleavage system P protein (glycine dehydrogenase): gcvP (SPUCDC_3039); dihydrolipoyl dehydrogenase: lpdA (SPUCDC_0166); glycine cleavage system T protein (aminomethyltransferase): gcvT (SPUCDC_3041); glycine cleavage system H protein: gcvH (SPUCDC_3040).
- D-Fructose 6-phosphate <=> D-Mannose 6-phosphate. D-Mannose 6-phosphate <=> D-Fructose 6-phosphate (R00772, EC 5.3.1.8). Catalysed by mannose-6-phosphate isomerase: manA (SPUCDC_1281).
- D-Mannose 6-phosphate <=> D-Mannose 1-phosphate (R01818, EC 5.4.2.8). Catalysed by phosphomannomutase: cpsG (SPUCDC_0793), rfbK (SPUCDC_0815).
- D-Mannose 1-phosphate <=> GDP-mannose. GTP + D-Mannose 1-phosphate <=> Diphosphate + GDP-mannose (R00885, EC 2.7.7.13). Catalysed by mannose-1-phosphate guanylyltransferase: manC (SPUCDC_0792), rfbM (SPUCDC_0814).
- Anthraniloyl-CoA <=> 2-Methylquinolin-4-ol. Anthraniloyl-CoA + 2 Malonyl-CoA <=> 2-Methylquinolin-4-ol + 3 CO2 + 3 CoA (R12049, EC 2.3.1.-). Catalysed by acyl carrier protein: acpP (SPUCDC_0997), iacP (SPUCDC_2864).
- Indoleglycerol phosphate <=> Indole. Indoleglycerol phosphate <=> Indole + D-Glyceraldehyde 3-phosphate (R02340, EC 4.2.1.20). Catalysed by tryptophan synthase alpha chain: trpA; tryptophan synthase beta chain: trpB.
- L-Methionine <=> S-Adenosyl-L-methionine. Orthophosphate + Diphosphate + S-Adenosyl-L-methionine <=> ATP + L-Methionine + H2O (R00177, EC 2.5.1.6). Catalysed by S-adenosylmethionine synthetase: metK (SPUCDC_3078).
- Prephenate <=> L-Arogenate. Oxaloacetate + L-Arogenate <=> L-Aspartate + Prephenate (R01731, EC 2.6.1.57). Catalysed by aromatic-amino-acid transaminase: tyrB.
- L-Ornithine <=> D-Ornithine (R00672, EC 5.1.1.12). Catalysed by ornithine racemase: SPUCDC_0527.
- L-Arogenate <=> L-Phenylalanine. L-Arogenate <=> L-Phenylalanine + H2O + CO2 (R00691, EC 4.2.1.51). Catalysed by chorismate mutase / prephenate dehydratase: pheA.
- L-Lysine <=> Cadaverine. L-Lysine <=> Cadaverine + CO2 (R00462, EC 4.1.1.18). Catalysed by lysine decarboxylase: ldcC (SPUCDC_0254), cadA (SPUCDC_0315).
- L-Glutamate + L-Cysteine => gamma-L-Glutamyl-L-cysteine. ATP + L-Glutamate + L-Cysteine <=> ADP + Orthophosphate + gamma-L-Glutamyl-L-cysteine (R00894, EC 6.3.2.2). Catalysed by glutamate---cysteine ligase: gshA (SPUCDC_2803).
- trans,trans-Farnesyl diphosphate <=> di-trans,poly-cis-Undecaprenyl diphosphate. trans,trans-Farnesyl diphosphate + 8 Isopentenyl diphosphate <=> di-trans,poly-cis-Undecaprenyl diphosphate + 8 Diphosphate (R06447, EC 2.5.1.31). Catalysed by undecaprenyl diphosphate synthase: uppS (SPUCDC_0240).
- trans,trans-Farnesyl diphosphate <=> all-trans-Octaprenyl diphosphate. trans,trans-Farnesyl diphosphate + 5 Isopentenyl diphosphate <=> all-trans-Octaprenyl diphosphate + 5 Diphosphate (R09248, EC 2.5.1.90). Catalysed by octaprenyl-diphosphate synthase: ispB (SPUCDC_3301).
- Acyl-carrier protein + Malonyl-CoA <=> Malonyl-[acyl-carrier protein]. Malonyl-CoA + Acyl-carrier protein <=> CoA + Malonyl-[acyl-carrier protein] (R01626, EC 2.3.1.39). Catalysed by [acyl-carrier-protein] S-malonyltransferase: fabD (SPUCDC_0995).
- Acetyl-CoA <=> Malonyl-CoA. ATP + Acetyl-CoA + HCO3- <=> ADP + Orthophosphate + Malonyl-CoA (R00742, EC 6.4.1.2). Catalysed by acetyl-CoA carboxylase, biotin carboxylase subunit: accC (SPUCDC_3376); acetyl-CoA carboxylase carboxyl transferase subunit alpha: accA (SPUCDC_0252); acetyl-CoA carboxylase carboxyl transferase subunit beta: accD (SPUCDC_0519); acetyl-CoA carboxylase biotin carboxyl carrier protein: accB (SPUCDC_3375).
- Acetate <=> Acetyl-CoA. ATP + Acetate + CoA <=> AMP + Diphosphate + Acetyl-CoA (R00235, EC 6.2.1.1). Catalysed by acetyl-CoA synthetase: acs (SPUCDC_4253).
- Propanoyl-CoA + Acetyl-CoA <=> 2-Methylacetoacetyl-CoA. Propanoyl-CoA + Acetyl-CoA <=> CoA + 2-Methylacetoacetyl-CoA (R00927, EC 2.3.1.16). Catalysed by acetyl-CoA acyltransferase: yfcY, fadA.
- cis-beta-D-Glucosyl-2-hydroxycinnamate <=> cis-2-Hydroxycinnamate. cis-beta-D-Glucosyl-2-hydroxycinnamate + H2O <=> cis-2-Hydroxycinnamate + D-Glucose (R04998, EC 3.2.1.21). Catalysed by beta-glucosidase: bglX (SPUCDC_0725).
- Acetaldehyde <=> Acetate. Acetaldehyde + NADP+ + H2O <=> Acetate + NADPH + H+ (R00711, EC 1.2.1.-). Catalysed by aldehyde dehydrogenase: aldB (SPUCDC_3871).
- Malonyl-CoA <=> Dodecanoyl-[acyl-carrier protein]. Malonyl-CoA + Acetyl-CoA <=> Dodecanoyl-[acyl-carrier protein] (R11671). Catalysed by 3-oxoacyl-[acyl-carrier protein] reductase: fabG (SPUCDC_0996); enoyl-[acyl-carrier protein] reductase I: fabI (SPUCDC_1509); [acyl-carrier-protein] S-malonyltransferase: fabD.
- L-Aspartate <=> Oxaloacetate. L-Aspartate + 2-Oxoglutarate <=> Oxaloacetate + L-Glutamate (R00355, EC 2.6.1.1). Catalysed by aspartate aminotransferase: aspC.
- Oxaloacetate <=> Phosphoenolpyruvate. ATP + Oxaloacetate <=> ADP + Phosphoenolpyruvate + CO2 (R00341, EC 4.1.1.49). Catalysed by phosphoenolpyruvate carboxykinase (ATP): pckA (SPUCDC_4066).
- Pyruvate <=> Phosphoenolpyruvate. ATP + Pyruvate <=> ADP + Phosphoenolpyruvate (R00200, EC 2.7.1.40). Catalysed by pyruvate kinase: pykF (SPUCDC_1195), pykA (SPUCDC_1758).
- Pyruvate <=> Acetyl-CoA. Pyruvate + CoA + NAD+ <=> Acetyl-CoA + CO2 + NADH + H+ (R00209, EC 1.2.1.104). Catalysed by pyruvate dehydrogenase E1 component: aceE (SPUCDC_0164); dihydrolipoyl dehydrogenase: lpdA; pyruvate dehydrogenase E2 component (dihydrolipoyllysine-residue acetyltransferase): aceF (SPUCDC_0165).
- Pyruvate <=> Acetyl-CoA. 2 Reduced ferredoxin + Acetyl-CoA + CO2 + 2 H+ <=> 2 Oxidized ferredoxin + Pyruvate + CoA (R01196, EC 1.2.7.1). Catalysed by pyruvate-ferredoxin/flavodoxin oxidoreductase: nifJ (SPUCDC_1467).
- 4-Coumarate <=> 4-Hydroxystyrene. 4-Coumarate <=> 4-Hydroxystyrene + CO2 (R02952, EC 4.1.1.102). Catalysed by flavin prenyltransferase: ubiX, SPUCDC_2905.
- Sinapyl alcohol <=> Syringyl lignin (R03919, EC 1.11.1.21). Catalysed by catalase-peroxidase: katG (SPUCDC_3536).
- L-Tyrosine <=> 3-(4-Hydroxyphenyl)pyruvate. L-Tyrosine + 2-Oxoglutarate <=> 3-(4-Hydroxyphenyl)pyruvate + L-Glutamate (R00734, EC 2.6.1.1, 2.6.1.57, 2.6.1.9). Catalysed by aspartate aminotransferase: aspC; histidinol-phosphate aminotransferase: hisC; aromatic-amino-acid transaminase: tyrB.
- Coniferyl alcohol <=> Guaiacyl lignin (R02596, EC 1.11.1.21). Catalysed by catalase-peroxidase: katG.
- 4-Coumaryl alcohol <=> p-Hydroxyphenyl lignin (R04007, EC 1.11.1.21). Catalysed by catalase-peroxidase: katG.
- Dimethylallyl diphosphate <=> tRNA containing 6-isopentenyladenosine. Dimethylallyl diphosphate + tRNA adenine <=> Diphosphate + tRNA containing 6-isopentenyladenosine (R01122, EC 2.5.1.75). Catalysed by tRNA dimethylallyltransferase: miaA (SPUCDC_4336).
- Dimethylallyl diphosphate <=> 1-Hydroxy-2-methyl-2-butenyl 4-diphosphate. Dimethylallyl diphosphate + 2 Oxidized ferredoxin + H2O <=> 1-Hydroxy-2-methyl-2-butenyl 4-diphosphate + 2 Reduced ferredoxin + 2 H+ (R08210, EC 1.17.7.4). Catalysed by 4-hydroxy-3-methylbut-2-en-1-yl diphosphate reductase: lytB.
- Menaquinone <=> Menaquinol. Menaquinone + H+ + NADH <=> Menaquinol + NAD+ (R02964, EC 1.6.5.2). Catalysed by NAD(P)H dehydrogenase (quinone): wraB (SPUCDC_1924); NAD(P)H dehydrogenase (quinone): SPUCDC_4379.
- Isochorismate <=> (2S,3S)-2,3-Dihydro-2,3-dihydroxybenzoate. Isochorismate + H2O <=> (2S,3S)-2,3-Dihydro-2,3-dihydroxybenzoate + Pyruvate (R03037, EC 3.3.2.1). Catalysed by bifunctional isochorismate lyase / aryl carrier protein: entB (SPUCDC_2355).
- (2S,3S)-2,3-Dihydro-2,3-dihydroxybenzoate <=> 2,3-Dihydroxybenzoate. (2S,3S)-2,3-Dihydro-2,3-dihydroxybenzoate + NAD+ <=> 2,3-Dihydroxybenzoate + NADH + H+ (R01505, EC 1.3.1.28). Catalysed by 2,3-dihydro-2,3-dihydroxybenzoate dehydrogenase: entA (SPUCDC_2354).
- 2,3-Dihydroxybenzoate <=> Enterochelin. 6 ATP + 3 2,3-Dihydroxybenzoate + 3 L-Serine <=> Enterochelin + 6 AMP + 6 Diphosphate (R07644, EC 6.3.2.14). Catalysed by bifunctional isochorismate lyase / aryl carrier protein: entB; enterobactin synthetase component D / holo-[acyl-carrier protein] synthase: entD (SPUCDC_2369); 2,3-dihydroxybenzoate---[aryl-carrier protein] ligase: entE (SPUCDC_2356); L-serine---[L-seryl-carrier protein] ligase: entF (SPUCDC_2364).
- Phylloquinol <=> Phylloquinone. Phylloquinone + NADH + H+ <=> Phylloquinol + NAD+ (R03816, EC 1.6.5.2). Catalysed by NAD(P)H dehydrogenase (quinone): wraB; NAD(P)H dehydrogenase (quinone): SPUCDC_4379.
- L-Valine <=> 3-Methyl-2-oxobutanoic acid. L-Valine + Pyruvate <=> 3-Methyl-2-oxobutanoic acid + L-Alanine (R01215, EC 2.6.1.66). Catalysed by valine--pyruvate aminotransferase: avtA (SPUCDC_3886); alanine-synthesizing transaminase: yfbQ (SPUCDC_0557).
- 2-Oxoglutarate <=> Succinyl-CoA. 2-Oxoglutarate + CoA + NAD+ <=> Succinyl-CoA + CO2 + NADH + H+ (R08549, EC 1.2.1.105). Catalysed by 2-oxoglutarate dehydrogenase E1 component: sucA (SPUCDC_2225); dihydrolipoyl dehydrogenase: lpdA; 2-oxoglutarate dehydrogenase E2 component (dihydrolipoamide succinyltransferase): sucB (SPUCDC_2224).
- L-Glutamate <=> 2-Oxoglutarate. 2 L-Glutamate + NADP+ <=> L-Glutamine + 2-Oxoglutarate + NADPH + H+ (R00114, EC 1.4.1.13). Catalysed by glutamate synthase (NADPH) large chain: gltB (SPUCDC_3326); glutamate synthase (NADPH) small chain: gltD (SPUCDC_3327).
- L-Glutamate <=> L-Glutamyl 5-phosphate. ATP + L-Glutamate <=> ADP + L-Glutamyl 5-phosphate (R00239, EC 2.7.2.11). Catalysed by glutamate 5-kinase: proB (SPUCDC_2637).
- L-Glutamate <=> N-Acetyl-L-glutamate. Acetyl-CoA + L-Glutamate <=> CoA + N-Acetyl-L-glutamate (R00259, EC 2.3.1.1). Catalysed by amino-acid N-acetyltransferase: argA (SPUCDC_2986).
- N-Acetyl-L-glutamate <=> N-Acetyl-L-glutamate 5-phosphate. ATP + N-Acetyl-L-glutamate <=> ADP + N-Acetyl-L-glutamate 5-phosphate (R02649, EC 2.7.2.8). Catalysed by acetylglutamate kinase: argB (SPUCDC_3521).
- Uroporphyrinogen I <=> Coproporphyrinogen I. Uroporphyrinogen I <=> Coproporphyrinogen I + 4 CO2 (R04972, EC 4.1.1.37). Catalysed by uroporphyrinogen decarboxylase: hemE.
- Heme <=> Heme O. Heme + H2O + trans,trans-Farnesyl diphosphate <=> Heme O + Diphosphate (R07411, EC 2.5.1.141). Catalysed by heme o synthase: cyoE (SPUCDC_2514).
- 3-Phospho-D-glycerate <=> 3-Phospho-D-glyceroyl phosphate. ATP + 3-Phospho-D-glycerate <=> ADP + 3-Phospho-D-glyceroyl phosphate (R01512, EC 2.7.2.3). Catalysed by phosphoglycerate kinase: pgk (SPUCDC_3057).
- 3-Phospho-D-glycerate <=> 3-Phosphonooxypyruvate. 3-Phospho-D-glycerate + NAD+ <=> 3-Phosphonooxypyruvate + NADH + H+ (R01513, EC 1.1.1.95). Catalysed by D-3-phosphoglycerate dehydrogenase / 2-oxoglutarate reductase: serA (SPUCDC_3048).
- L-Serine <=> Pyruvate. L-Serine <=> Pyruvate + Ammonia (R00220, EC 4.3.1.17, 4.3.1.19). Catalysed by L-serine dehydratase: SPUCDC_0693, sdaA (SPUCDC_1643), sdaB (SPUCDC_2966); threonine dehydratase: tdcB (SPUCDC_3243), ilvA (SPUCDC_3505).
- L-Serine <=> O-Phospho-L-serine. O-Phospho-L-serine + H2O <=> L-Serine + Orthophosphate (R00582, EC 3.1.3.3). Catalysed by phosphoserine phosphatase: serB (SPUCDC_4552).
- O-Phospho-L-serine <=> 3-Phosphonooxypyruvate. O-Phospho-L-serine + 2-Oxoglutarate <=> 3-Phosphonooxypyruvate + L-Glutamate (R04173, EC 2.6.1.52). Catalysed by phosphoserine aminotransferase: serC (SPUCDC_2017).
- L-Cystathionine <=> L-Homocysteine. L-Cystathionine + H2O <=> L-Homocysteine + Ammonia + Pyruvate (R01286, EC 4.4.1.13). Catalysed by cysteine-S-conjugate beta-lyase: metC (SPUCDC_3154); cysteine-S-conjugate beta-lyase: SPUCDC_1365.
- L-Homocysteine <=> L-Methionine. 5-Methyltetrahydrofolate + L-Homocysteine <=> Tetrahydrofolate + L-Methionine (R00946, EC 2.1.1.13). Catalysed by 5-methyltetrahydrofolate--homocysteine methyltransferase: metH (SPUCDC_4181).
- 2-(2'-Methylthio)ethylmalic acid <=> 3-(2'-Methylthio)ethylmalic acid (R08620, EC 4.2.1.170). Catalysed by 3-isopropylmalate/(R)-2-methylmalate dehydratase large subunit: leuC, SPUCDC_2630.
- 2-Oxo-5-methylthiopentanoic acid <=> Homomethionine. 2-Oxo-5-methylthiopentanoic acid + L-Amino acid <=> Homomethionine + 2-Oxo acid (R08622, EC 2.6.1.-). Catalysed by branched-chain amino acid aminotransferase: ilvE.
- L-Homocysteine <=> L-Methionine. 5-Methyltetrahydropteroyltri-L-glutamate + L-Homocysteine <=> Tetrahydropteroyltri-L-glutamate + L-Methionine (R04405, EC 2.1.1.14). Catalysed by 5-methyltetrahydropteroyltriglutamate--homocysteine methyltransferase: metE (SPUCDC_3454).
- D-Glycerate <=> 2-Phospho-D-glycerate. D-Glycerate + ATP <=> 2-Phospho-D-glycerate + ADP (R08572, EC 2.7.1.165). Catalysed by glycerate 2-kinase: SPUCDC_0388, glxK (SPUCDC_2421), SPUCDC_2953, garK (SPUCDC_3246).
- 2-Phospho-D-glycerate <=> Phosphoenolpyruvate. 2-Phospho-D-glycerate <=> Phosphoenolpyruvate + H2O (R00658, EC 4.2.1.11). Catalysed by enolase 1/2/3: eno (SPUCDC_2940).
- 2-Phospho-D-glycerate <=> 3-Phospho-D-glycerate (R01518, EC 5.4.2.11, 5.4.2.12). Catalysed by 2,3-bisphosphoglycerate-dependent phosphoglycerate mutase: gpmA (SPUCDC_2190); 2,3-bisphosphoglycerate-independent phosphoglycerate mutase: pmgI (SPUCDC_3846); 2,3-bisphosphoglycerate-dependent phosphoglycerate mutase: gpmB (SPUCDC_4559).
- Ammonia <=> Carbamoyl phosphate. ATP + Ammonia + HCO3- <=> ADP + Carbamoyl phosphate + H2O (R00150, EC 2.7.2.2). Catalysed by carbamate kinase: arcC (SPUCDC_2413), SPUCDC_4427.
- Ammonia <=> L-Glutamine. L-Glutamine + H2O <=> L-Glutamate + Ammonia (R00256, EC 3.5.1.2, 6.3.5.5). Catalysed by glutaminase: yneH (SPUCDC_1343); carbamoyl-phosphate synthase large subunit: carB; carbamoyl-phosphate synthase small subunit: carA.
- L-Proline <=> (S)-1-Pyrroline-5-carboxylate. L-Proline + NAD+ <=> (S)-1-Pyrroline-5-carboxylate + NADH + H+ (R01248, EC 1.5.1.2). Catalysed by pyrroline-5-carboxylate reductase: proC (SPUCDC_2572).
- L-Proline <=> (S)-1-Pyrroline-5-carboxylate. L-Proline + NADP+ <=> (S)-1-Pyrroline-5-carboxylate + NADPH + H+ (R01251, EC 1.5.1.2). Catalysed by pyrroline-5-carboxylate reductase: proC.
- L-Proline <=> (S)-1-Pyrroline-5-carboxylate. L-Proline + Quinone <=> (S)-1-Pyrroline-5-carboxylate + Hydroquinone (R01253, EC 1.5.5.2). Catalysed by RHH-type transcriptional regulator, proline utilization regulon repressor / proline dehydrogenase / delta 1-pyrroline-5-carboxylate dehydrogenase: SPUCDC_1920.
- ATP + Glycerol <=> ADP + sn-Glycerol 3-phosphate (R00847, EC 2.7.1.30). Catalysed by glycerol kinase: glpK (SPUCDC_3563).
- Links Glycerol and Glycerone. Glycerol + NAD+ <=> Glycerone + NADH + H+ (R01034, EC 1.1.1.6). Catalysed by glycerol dehydrogenase: gldA (SPUCDC_3534), SPUCDC_4037.
- Phosphatidate <=> CDP-diacylglycerol. CDP-diacylglycerol + H2O <=> CMP + Phosphatidate (R01797, EC 3.6.1.26). Catalysed by CDP-diacylglycerol pyrophosphatase: ushB (SPUCDC_3586).
- CDP-diacylglycerol <=> Phosphatidylserine. CDP-diacylglycerol + L-Serine <=> CMP + Phosphatidylserine (R01800, EC 2.7.8.8). Catalysed by CDP-diacylglycerol---serine O-phosphatidyltransferase: pssA (SPUCDC_0273).
- Phosphatidylserine <=> Phosphatidylethanolamine. Phosphatidylserine <=> Phosphatidylethanolamine + CO2 (R02055, EC 4.1.1.65). Catalysed by phosphatidylserine decarboxylase: psd (SPUCDC_4327).
- Phosphatidate <=> CDP-diacylglycerol. CTP + Phosphatidate <=> Diphosphate + CDP-diacylglycerol (R01799, EC 2.7.7.41). Catalysed by phosphatidate cytidylyltransferase: cdsA (SPUCDC_0241).
- Phosphatidate <=> 1-Acyl-sn-glycerol 3-phosphate. Phosphatidate + CoA <=> 1-Acyl-sn-glycerol 3-phosphate + Acyl-CoA (R02241, EC 2.3.1.51). Catalysed by 1-acyl-sn-glycerol-3-phosphate acyltransferase: plsC (SPUCDC_3168).
- 1,2-Diacyl-sn-glycerol <=> Phosphatidate. ATP + 1,2-Diacyl-sn-glycerol <=> ADP + Phosphatidate (R02240, EC 2.7.1.107). Catalysed by diacylglycerol kinase (ATP): dgkA (SPUCDC_4212).
- Phosphatidylcholine <=> (9Z,12Z,15Z)-Octadecatrienoic acid. Phosphatidylcholine + H2O <=> 1-Acyl-sn-glycero-3-phosphocholine + (9Z,12Z,15Z)-Octadecatrienoic acid (R07859, EC 3.1.1.4). Catalysed by phospholipase A1/A2: pldA (SPUCDC_3461).
- Phosphatidylcholine <=> (9Z,12Z,15Z)-Octadecatrienoic acid. Phosphatidylcholine + H2O <=> 2-Acyl-sn-glycero-3-phosphocholine + (9Z,12Z,15Z)-Octadecatrienoic acid (R07860, EC 3.1.1.32). Catalysed by phospholipase A1/A2: pldA.
- ADP <=> ATP. ATP + NDP <=> ADP + Nucleoside triphosphate (R00331, EC 2.7.4.6). Catalysed by nucleoside-diphosphate kinase: ndk (SPUCDC_0352).

Name of this pathway: Biosynthesis of secondary metabolites - Salmonella enterica subsp. enterica serovar Gallinarum/pullorum CDC1983-67
KEGG pathway sega01110
